6-hydroxymethyl-dihydropterin diphosphate biosynthesis I in an organism or community that the file does not name
Subsystem of GCA_006742065.1 (dienerlab/2026_strain_course), a genome-scale metabolic model of an organism or community that the file does not name. It holds 10 reactions and 2 genes.

reaction | equation | compartment | EC | gene rule | PMID
GTP 7,8-8,9-dihydrolase | H2O + GTP -> 2 H+ + Formate + 7,8-Dihydroneopterin 3'-triphosphate | cytosol | 3.5.4.16 | AP019716_1_2158 | -
formamidopyrimidine nucleoside triphosphate amidohydrolase | H2O + Formamidopyrimidine nucleoside triphosphate <-> H+ + Formate + 2,5-Diaminopyrimidine nucleoside triphosphate | cytosol | 3.5.4.16 | AP019716_1_2158 | -
2,5-Diaminopyrimidine nucleoside triphosphate mutase | 2,5-Diaminopyrimidine nucleoside triphosphate <-> 2,5-Diamino-6-(5'-triphosphoryl-3',4'-trihydroxy-2'-oxopentyl)- amino-4-oxopyrimidine | cytosol | 3.5.4.16 | AP019716_1_2158 | -
2-Amino-4-hydroxy-6-(erythro-1,2,3-trihydroxypropyl) dihydropteridine triphosphate hydrolase | 2,5-Diamino-6-(5'-triphosphoryl-3',4'-trihydroxy-2'-oxopentyl)- amino-4-oxopyrimidine -> H2O + 7,8-Dihydroneopterin 3'-triphosphate | cytosol | 3.5.4.16 | AP019716_1_2158 | -
Dihydroneopterin triphosphate pyrophosphatase | H2O + 7,8-Dihydroneopterin 3'-triphosphate -> PPi + H+ + Dihydroneopterin phosphate | cytosol | 3.6.1.67 | - | -
Dihydroneopterin monophosphate dephosphorylase | Phosphate + Dihydroneopterin <-> H2O + Dihydroneopterin phosphate | cytosol | 3.6.1.- | - | -
GTP 8,9-hydrolase | H2O + GTP -> H+ + Formamidopyrimidine nucleoside triphosphate | cytosol | 3.5.4.16 | AP019716_1_2158 | -
2-amino-4-hydroxy-6-(D-erythro-1,2,3-trihydroxypropyl)-7,8-dihydropteridine glycolaldehyde-lyase | Dihydroneopterin -> Glycolaldehyde + 6-hydroxymethyl dihydropterin | cytosol | 4.1.2.25 | AP019716_1_3233 | -
ATP:2-amino-4-hydroxy-6-hydroxymethyl-7,8-dihydropteridine 6'-pyrophosphotransferase | ATP + 6-hydroxymethyl dihydropterin -> H+ + AMP + 2-Amino-4-hydroxy-6-hydroxymethyl-7-8-dihydropteridinediphosphate | cytosol | 2.7.6.3 | AP019716_1_3233 | -
2-amino-4-hydroxy-6-hydroxymethyldihydropteridine diphosphokinase | ATP + 2-amino-6-[1-hydroxyethyl]-7-methyl-7,8-dihydropterin -> 2 H+ + AMP + [1-(2-amino-7-methyl-4-oxo-7,8-dihydro-3H-pteridin-6-yl)]ethyl diphosphate | cytosol | 2.7.6.3 | AP019716_1_3233 | -

Genes: AP019716_1_2158, AP019716_1_3233